Pathway: Biosynthesis of siderophore group nonribosomal peptides - Salmonella enterica subsp. enterica serovar Typhimurium 798
KEGG pathway sef01053
Organism: Salmonella enterica subsp. enterica serovar Typhimurium 798 (Prokaryotes > Bacteria > Enterobacteria > Salmonella)
Derived from the reference map by orthology, which does not show that the pathway is active here.
Class: Metabolism > Metabolism of terpenoids and polyketides

Reactions:
  Chorismate <=> Isochorismate (R01717, EC 5.4.4.2). Catalysed by isochorismate synthase: entC (UMN798_0644); menaquinone-specific isochorismate synthase: menF (UMN798_2492).
  Isochorismate => (2S,3S)-2,3-Dihydro-2,3-dihydroxybenzoate. Isochorismate + H2O <=> (2S,3S)-2,3-Dihydro-2,3-dihydroxybenzoate + Pyruvate (R03037, EC 3.3.2.1). Catalysed by bifunctional isochorismate lyase / aryl carrier protein: entB (UMN798_0646).
  (2S,3S)-2,3-Dihydro-2,3-dihydroxybenzoate => 2,3-Dihydroxybenzoate. (2S,3S)-2,3-Dihydro-2,3-dihydroxybenzoate + NAD+ <=> 2,3-Dihydroxybenzoate + NADH + H+ (R01505, EC 1.3.1.28). Catalysed by 2,3-dihydro-2,3-dihydroxybenzoate dehydrogenase: entA (UMN798_0647).
  2,3-Dihydroxybenzoate => Enterochelin. 6 ATP + 3 2,3-Dihydroxybenzoate + 3 L-Serine <=> Enterochelin + 6 AMP + 6 Diphosphate (R07644, EC 6.3.2.14). Catalysed by bifunctional isochorismate lyase / aryl carrier protein: entB; enterobactin synthetase component D / holo-[acyl-carrier protein] synthase: entD (UMN798_0633); 2,3-dihydroxybenzoate---[aryl-carrier protein] ligase: entE (UMN798_0645); L-serine---[L-seryl-carrier protein] ligase: entF (UMN798_0637).

Other genes on the map:
  UMN798_0648: hypothetical protein [K24147]
